1319.3 (emmamglass/Bacterial_Pathogens_GENRE_Database): Nitrogen metabolism
Organism: Streptococcus sp. 'group B'
3 reactions and 9 genes.
The model file names no subsystems; reactions are grouped by the subsystem or pathway that their identifiers have in BiGG, VMH, KEGG or MetaCyc, so a group may be only a fragment of its pathway.
Gene identifiers with a prefix, such as sagt:GBSCOH1_1223, appear to be sequence matches in KEGG and can belong to other species.

- Carbamate + ATP ⇌ ADP + Carbamoylphosphate in the cytosol. ATP:carbamate phosphotransferase (EC 2.7.2.2), encoded by sagt:GBSCOH1_1223 or sagt:GBSCOH1_1995 or sagt:GBSCOH1_1224 or sagt:GBSCOH1_0952 or sagt:GBSCOH1_1925 or haxi:HAALTHF_04080n or sagt:GBSCOH1_0953.
- Ethylnitronate + O2 + H+ + FMNH2 ⇌ Nitrite + H2O + FMN + Acetaldehyde in the cytosol. ethylnitronate:oxygen 2-oxidoreductase (nitrite-forming) (EC 1.13.12.16), encoded by abut:Ami103574_14870.
- 3 NADH + 4 H+ + Nitrite → NH4OH + H2O + 3 NAD in the cytosol. ammonium-hydroxide:NADP+ oxidoreductase (EC 1.7.1.4), encoded by hpk:Hprae_0884.

Genes: sagt:GBSCOH1_1223, sagt:GBSCOH1_1995, sagt:GBSCOH1_1224, sagt:GBSCOH1_0952, sagt:GBSCOH1_1925, haxi:HAALTHF_04080n, sagt:GBSCOH1_0953, abut:Ami103574_14870, hpk:Hprae_0884